# Cardiolipin Biosynthesis CL(22:5(4Z,7Z,10Z,13Z,16Z)/18:1(9Z)/20:2(11Z,14Z)/16:1(9Z)) (SMP0241332)

Organism: Homo sapiens
Category: Metabolite Pathway / Metabolic

## Description
Cardiolipin (CL) is an important component of the inner mitochondrial membrane where it constitutes about 20% of the total lipid composition. It is essential for the optimal function of numerous enzymes that are involved in mitochondrial energy metabolism (Wikipedia). Cardiolipin biosynthesis occurs mainly in the mitochondria, but there also exists an alternative synthesis route for CDP-diacylglycerol that takes place in the endoplasmic reticulum. This second route may supplement this pathway. All membrane-localized enzymes are coloured dark green in the image. First, dihydroxyacetone phosphate (or glycerone phosphate) from glycolysis is used by the cytosolic enzyme glycerol-3-phosphate dehydrogenase [NAD(+)] to synthesize sn-glycerol 3-phosphate. Second, the mitochondrial outer membrane enzyme glycerol-3-phosphate acyltransferase esterifies an acyl-group to the sn-1 position of sn-glycerol 3-phosphate to form 1-acyl-sn-glycerol 3-phosphate (lysophosphatidic acid or LPA). Third, the enzyme 1-acyl-sn-glycerol-3-phosphate acyltransferase converts LPA into phosphatidic acid (PA or 1,2-diacyl-sn-glycerol 3-phosphate) by esterifying an acyl-group to the sn-2 position of the glycerol backbone. PA is then transferred to the inner mitochondrial membrane to continue cardiolipin synthesis. Fourth, magnesium-dependent phosphatidate cytidylyltransferase catalyzes the conversion of PA into CDP-diacylglycerol. Fifth, CDP-diacylglycerol--glycerol-3-phosphate 3-phosphatidyltransferase synthesizes phosphatidylglycerophosphate (PGP). Sixth, phosphatidylglycerophosphatase and protein-tyrosine phosphatase dephosphorylates PGP to form phosphatidylglycerol (PG). Last, cardiolipin synthase catalyzes the synthesis of cardiolipin by transferring a phosphatidyl group from a second CDP-diacylglycerol to PG. It requires a divalent metal cation cofactor.

## Proteins
Glycerol-3-phosphate dehydrogenase [NAD(+)], cytoplasmic (GPD1, P21695); 1-Acyl-sn-glycerol-3-phosphate acyltransferase epsilon (AGPAT5, Q9NUQ2); Phosphatidate cytidylyltransferase 2 (CDS2, O95674); CDP-diacylglycerol--glycerol-3-phosphate 3-phosphatidyltransferase, mitochondrial (PGS1, Q32NB8); Phosphatidylglycerophosphatase and protein-tyrosine phosphatase 1 (PTPMT1, Q8WUK0); Cardiolipin synthase (CRLS1, Q9UJA2); Glycerol-3-phosphate acyltransferase

## Genes in the diagram
GPAM

## Metabolites
CDP-DG(22:5(4Z,7Z,10Z,13Z,16Z)/18:1(9Z)); Coenzyme A; Cytidine monophosphate; Cytidine triphosphate; Dihydroxyacetone phosphate; Glycerol 3-phosphate; Hydrogen Ion; LysoPA(22:5(4Z,7Z,10Z,13Z,16Z)/0:0); NAD; NADH; Oleoyl-CoA; Osbondoyl-CoA; PA(22:5(4Z,7Z,10Z,13Z,16Z)/18:1(9Z)); PG(16:0/16:0); PGP(22:5(4Z,7Z,10Z,13Z,16Z)/18:1(9Z)); Phosphate; Pyrophosphate; Water

## Reactions among these elements
1. Dihydroxyacetone phosphate + NADH => Glycerol 3-phosphate + NAD; catalyst: Glycerol-3-phosphate dehydrogenase [NAD(+)], cytoplasmic (GPD1)
2. Osbondoyl-CoA + Glycerol 3-phosphate => Coenzyme A + LysoPA(22:5(4Z,7Z,10Z,13Z,16Z)/0:0); catalyst: Glycerol-3-phosphate acyltransferase (GPAM)
3. LysoPA(22:5(4Z,7Z,10Z,13Z,16Z)/0:0) + Oleoyl-CoA => PA(22:5(4Z,7Z,10Z,13Z,16Z)/18:1(9Z)) + Coenzyme A; catalyst: 1-Acyl-sn-glycerol-3-phosphate acyltransferase epsilon (AGPAT5)
4. Cytidine triphosphate + PA(22:5(4Z,7Z,10Z,13Z,16Z)/18:1(9Z)) => Pyrophosphate + CDP-DG(22:5(4Z,7Z,10Z,13Z,16Z)/18:1(9Z)); catalyst: Phosphatidate cytidylyltransferase 2 (CDS2)
5. CDP-DG(22:5(4Z,7Z,10Z,13Z,16Z)/18:1(9Z)) + Glycerol 3-phosphate => PGP(22:5(4Z,7Z,10Z,13Z,16Z)/18:1(9Z)) + Cytidine monophosphate; catalyst: CDP-diacylglycerol--glycerol-3-phosphate 3-phosphatidyltransferase, mitochondrial (PGS1)

## References
PMID 16678169, PMID 21173190, PMID 22409430, PMID 18238778, PMID 24549054, PMID 7772607, PMID 14702039, PMID 17974005